One subsystem of Path2Models BMID000000141998, a genome-scale metabolic model of Drosophila melanogaster: 31 reactions and 29 genes.
The model assigns no subsystems; reactions are grouped by the KEGG pathway of their KEGG reaction, so a group may be only a fragment of its pathway. Arrows are two-way because the pipeline did not curate directions.

- H(+) + CoA + (3S)-3-hydroxy-3-methylglutaryl-CoA(5-) ⇌ acetoacetyl-CoA(4-) + H2O + acetyl-CoA(4-) in the intracellular. acetyl-CoA:acetoacetyl-CoA C-acetyltransferase (thioester-hydrolysing, carboxymethyl-forming) (EC 2.3.3.10, 4.1.3.5), encoded by Hmgs [Dmel_CG4311].
- CoA + acetoacetyl-CoA(4-) ⇌ 2 acetyl-CoA(4-) in the intracellular. Acetyl-CoA:acetyl-CoA C-acetyltransferase (EC 2.3.1.16, 2.3.1.9), encoded by Acat1 [Dmel_CG10932] or Acat2 [Dmel_CG9149].
- 2 H(+) + (3S)-3-hydroxy-3-methylglutaryl-CoA(5-) + 2 NADPH ⇌ CoA + (R)-mevalonate + 2 NADP(+) in the intracellular. (R)-Mevalonate:NADP+ oxidoreductase (CoA acylating) (EC 1.1.1.34), encoded by Hmgcr [Dmel_CG10367] or MetaCyc_FBGN0001205_MONOMER or MetaCyc_FBGN0028916_MONOMER.
- H(+) + (R)-5-phosphonatomevalonate(3-) + ADP ⇌ ATP + (R)-mevalonate in the intracellular. ATP:(R)-mevalonate 5-phosphotransferase (EC 2.7.1.36), encoded by Mvk [Dmel_CG33671] or MetaCyc_FBGN0061359_MONOMER.
- 2 H(+) + 2 NADH(2-) + (3S)-3-hydroxy-3-methylglutaryl-CoA(5-) ⇌ CoA + (R)-mevalonate + 2 NAD(+) in the intracellular. (R)-Mevalonate:NAD+ oxidoreductase (CoA-acetylating) (EC 1.1.1.88), encoded by MetaCyc_FBGN0028916_MONOMER.
- Dimethylallyl diphosphate + H2O + NADP(+) ⇌ H(+) + NADPH + 1-hydroxy-2-methyl-2-(E)-butenyl 4-diphosphate in the intracellular. dimethyallyl diphosphate:NADP+ oxidoreductase (EC 1.17.1.2), no gene assigned.
- H2O + NADP(+) + Isopentenyl diphosphate ⇌ H(+) + NADPH + 1-hydroxy-2-methyl-2-(E)-butenyl 4-diphosphate in the intracellular. isopentenyl-diphosphate:NAD(P)+ oxidoreductase (EC 1.17.1.2), no gene assigned.
- H(+) + 2-C-methyl-D-erythritol 2,4-cyclic diphosphate(2-) + 2 reduced ferredoxin ⇌ 2 oxidized ferredoxin + H2O + 1-hydroxy-2-methyl-2-(E)-butenyl 4-diphosphate in the intracellular. (E)-4-hydroxy-3-methylbut-2-en-1-yl-diphosphate:oxidized ferredoxin oxidoreductase (hydrating) (EC 1.17.7.1), no gene assigned.
- H(+) + NADPH + 1-deoxy-D-xylulose 5-phosphate(2-) ⇌ 2-C-methyl-D-erythritol 4-phosphate(2-) + NADP(+) in the intracellular. 1-Deoxy-D-xylulose-5-phosphate isomeroreductase (EC 1.1.1.267), no gene assigned.
- H(+) + diphosphate(3-) + 4-CDP-2-C-methyl-D-erythritol(2-) ⇌ H(+) + 2-C-methyl-D-erythritol 4-phosphate(2-) + CTP(3-) in the intracellular. CTP: 2-C-Methyl-D-erythritol 4-phosphate cytidylyltransferase (EC 2.7.7.60), no gene assigned.
- Dimethylallyl diphosphate ⇌ Isopentenyl diphosphate in the intracellular. Isopentenyl-diphosphate delta3-delta2-isomerase (EC 5.3.3.2), encoded by Idi [Dmel_CG5919] or MetaCyc_FBGN0038876_MONOMER.
- H(+) + CO(2) + ADP + Isopentenyl diphosphate + phosphate ⇌ ATP + (R)-Mevalonate-5-diphosphate in the intracellular. ATP:(R)-5-diphosphomevalonate carboxy-lyase (adding ATP; isopentenyl-diphosphate-forming) (EC 4.1.1.33), encoded by Mvd [Dmel_CG8239] or MetaCyc_FBGN0030683_MONOMER.
- (R)-Mevalonate-5-diphosphate + ADP ⇌ H(+) + ATP + (R)-5-phosphonatomevalonate(3-) in the intracellular. ATP:(R)-5-phosphomevalonate phosphotransferase (EC 2.7.4.2), encoded by Pmvk [Dmel_CG10268] or MetaCyc_FBGN0032811_MONOMER.
- Dimethylallyl diphosphate + Isopentenyl diphosphate ⇌ Geranyl diphosphate + diphosphate(3-) in the intracellular. GPPSYN-RXN (EC 2.5.1.1, 2.5.1.10, 2.5.1.29), encoded by Fpps [Dmel_CG12389] or qm [Dmel_CG8593] or MetaCyc_FBGN0028375_MONOMER or MetaCyc_FBGN0019662_MONOMER or MetaCyc_FBGN0025373_MONOMER.
- Geranyl diphosphate + Isopentenyl diphosphate ⇌ diphosphate(3-) + Farnesyl diphosphate in the intracellular. Geranyl-diphosphate:isopentenyl-diphosphate geranyltrans-transferase (EC 2.5.1.1, 2.5.1.10, 2.5.1.29), encoded by Fpps [Dmel_CG12389] or qm [Dmel_CG8593] or MetaCyc_FBGN0028375_MONOMER or MetaCyc_FBGN0019662_MONOMER or MetaCyc_FBGN0025373_MONOMER.
- Farnesyl diphosphate + Isopentenyl diphosphate ⇌ diphosphate(3-) + Geranylgeranyl diphosphate in the intracellular. trans,trans-Farnesyl-diphosphate:isopentenyl-diphosphate farnesyltranstransferase (EC 2.5.1.29), encoded by qm [Dmel_CG8593] or MetaCyc_FBGN0019662_MONOMER.
- Farnesyl diphosphate + Isopentenyl diphosphate ⇌ diphosphate(3-) + Dehydrodolichol diphosphate in the intracellular. (2E,6E)-farnesyl-diphosphate:isopentenyl-diphosphate cistransferase (adding 10-55 isopentenyl units) (EC 2.5.1.87), encoded by Dhdds [Dmel_CG10778].
- H(+) + Farnesyl diphosphate + 7 Isopentenyl diphosphate ⇌ 7 diphosphate(3-) + all-trans-decaprenyl diphosphate in the intracellular. (2E,6E)-farnesyl-diphosphate:isopentenyl-diphosphate farnesyltranstransferase (adding 7 isopentenyl units) (EC 2.5.1.91), encoded by Pdss2 [Dmel_CG10585] or qless [Dmel_CG31005].
- Farnesyl diphosphate + Protein-cysteine ⇌ diphosphate(3-) + S-Farnesyl protein in the intracellular. farnesyl-diphosphate:protein-cysteine farnesyltransferase (EC 2.5.1.58), encoded by Fntb [Dmel_CG17565] or Fnta [Dmel_CG2976].
- H2O + S-Farnesyl protein ⇌ a peptide + Protein C-terminal S-farnesyl-L-cysteine in the intracellular. CAAX protease (EC 3.4.22.-, 3.4.24.84), encoded by Sras [Dmel_CG4852] or ste24a [Dmel_CG9000].
- S-adenosyl-L-homocysteine + Protein C-terminal S-farnesyl-L-cysteine methyl ester ⇌ S-adenosyl-L-methionine + Protein C-terminal S-farnesyl-L-cysteine in the intracellular. S-Adenosyl-L-methionine:protein-C-terminal-S-farnesyl-L-cysteine O-methyltransferase (EC 2.1.1.100), encoded by Icmt [Dmel_CG11268].
- H(+) + Geranyl diphosphate + 7 Isopentenyl diphosphate ⇌ 7 diphosphate(3-) + Solanesyl diphosphate in the intracellular. geranyl-diphosphate:isopentenyl-diphosphate transtransferase (adding 7 isopentenyl units) (EC 2.5.1.84), no gene assigned.
- Farnesyl diphosphate + 8 Isopentenyl diphosphate ⇌ 8 diphosphate(3-) + Undecaprenyl diphosphate in the intracellular. (2E,6E)-farnesyl-diphosphate:isopentenyl-diphosphate cistransferase (adding 8 isopentenyl units) (EC 2.5.1.31), no gene assigned.
- H(+) + Dimethylallyl diphosphate + 2 Isopentenyl diphosphate ⇌ 2 diphosphate(3-) + (2Z,6Z)-farnesyl diphosphate in the intracellular. dimethylallyl-diphosphate:isopentenyl-diphosphate cistransferase (adding 2 isopentenyl units) (EC 2.5.1.92), no gene assigned.
- Farnesyl diphosphate + 3 Isopentenyl diphosphate ⇌ all-trans-Hexaprenyl diphosphate + 3 diphosphate(3-) in the intracellular. (2E,6E)-farnesyl-diphosphate:isopentenyl-diphosphate farnesyltranstransferase (adding 3 isopentenyl units) (EC 2.5.1.83), no gene assigned.
- Farnesyl diphosphate + 4 Isopentenyl diphosphate ⇌ 4 diphosphate(3-) + all-trans-Heptaprenyl diphosphate in the intracellular. (2E,6E)-farnesyl-diphosphate:isopentenyl-diphosphate farnesyltranstransferase (adding 4 isopentenyl units) (EC 2.5.1.30), encoded by MetaCyc_FBGN0051005_MONOMER or MetaCyc_FBGN0037044_MONOMER.
- Farnesyl diphosphate + 5 Isopentenyl diphosphate ⇌ 5 diphosphate(3-) + all-trans-Octaprenyl diphosphate in the intracellular. (2E,6E)-farnesyl-diphosphate:isopentenyl-diphosphate farnesyltranstransferase (adding 5 isopentenyl units) (EC 2.5.1.90), no gene assigned.
- ADP + Isopentenyl diphosphate ⇌ isopentenyl phosphate + ATP in the intracellular. isopentenyl phosphate kinase (EC 2.7.4.26), no gene assigned.
- H(+) + 4-CDP-2-C-methyl-D-erythritol 2-phosphate + ADP ⇌ 4-CDP-2-C-methyl-D-erythritol(2-) + ATP in the intracellular. ATP:4-(Cytidine 5'-diphospho)-2-C-methyl-D-erythritol 2-phosphotransferase (EC 2.7.1.148), no gene assigned.
- 4-CDP-2-C-methyl-D-erythritol 2-phosphate ⇌ 2-C-methyl-D-erythritol 2,4-cyclic diphosphate(2-) + CMP in the intracellular. 2-Phospho-4-(cytidine 5'-diphospho)-2-C-methyl-D-erythritol CMP-lyase (cyclizing) (EC 4.6.1.12), no gene assigned.
- H(+) + pyruvate + D-glyceraldehyde 3-phosphate ⇌ CO(2) + 1-deoxy-D-xylulose 5-phosphate(2-) in the intracellular. 1-Deoxy-D-xylulose-5-phosphate pyruvate-lyase (carboxylating) (EC 2.2.1.7), no gene assigned.

Subsystem: Terpenoid backbone biosynthesis